Peptidoglycan biosynthesis in Pelistega indica
Subsystem of 1414851.3 (emmamglass/ProbioticsAndWomensHealth), a genome-scale metabolic model of Pelistega indica. It holds 6 reactions and 12 genes.
The model file names no subsystems; reactions are grouped by the subsystem or pathway that their identifiers have in BiGG, VMH, KEGG or MetaCyc, so a group may be only a fragment of its pathway.
Gene identifiers with a prefix, such as our:CEQ07_09325, appear to be sequence matches in KEGG and can belong to other species.

1. Undecaprenyl-diphosphate phosphohydrolase (rxn03901_c), EC 3.6.1.27
   Bactoprenyl diphosphate + H2O -> Undecaprenylphosphate + Phosphate + 2 H+  (cytosol)
   Genes: our:CEQ07_09325 or tmai:FVE67_06405 or cari:FNU76_10650 or psed:DM292_00360 or amim:MIM_c12430 or anm:GFC28_310

2. Udpmurac(Oyl-L-Ala-D-Gamma-Glu-L-Lys-D-Ala-D-Ala):Undecaprenyl-Phosphate Phospho-N-Acetylmuramoyl-Pentapeptide-Transferase (rxn03903_c), EC 2.7.8.13
   UDPMurAc(oyl-L-Ala-D-gamma-Glu-L-Lys-D-Ala-D-Ala) + Undecaprenylphosphate <-> MurAc(oyl-L-Ala-D-gamma-Glu-L-Lys-D-Ala-D-Ala)-diphospho- undecaprenol + UMP  (cytosol)
   Genes: tas:TASI_1285

3. Udp-N-Acetylmuramoyl-L-Alanyl-Gamma-D-Glutamyl-Meso-2,6-Diaminopimeloyl-D-Alanyl-D-Alanine:Undecaprenyl-Phosphate Phospho-N-Acetylmuramoyl-Pentapeptide-Transferase (rxn03904_c), EC 2.7.8.13
   Undecaprenylphosphate + UDP-N-acetylmuramoyl-L-alanyl-D-glutamyl-6-carboxy-L-lysyl-D-alanyl- D-alanine <-> UMP + Undecaprenyl-diphospho-N-acetylmuramoyl-L-alanyl-D-glutamyl-meso-2-6-diaminopimeloyl-D-alanyl-D-alanine  (cytosol)
   Genes: tas:TASI_1285

4. Udp-N-Acetyl-D-Glucosamine:Undecaprenyl-Diphospho-N-Acetylmuramoyl-L-Alanyl-Gamma-D-Glutamyl-Meso-2,6-Diaminopimeloyl-D-Alanyl-D-Alanine 4-Beta-N-Acetylglucosaminlytransferase (rxn03408_c), EC 2.4.1.227
   Undecaprenyl-diphospho-N-acetylmuramoyl-L-alanyl-D-glutamyl-meso-2-6-diaminopimeloyl-D-alanyl-D-alanine + UDP-N-acetylglucosamine <-> Undecaprenyl-diphospho-N-acetylmuramoyl--N-acetylglucosamine-L-ala-D-glu-meso-2-6-diaminopimeloyl-D-ala-D-ala + UDP  (cytosol)
   Genes: our:CEQ07_02265 or lxy:O159_16300

5. Udp-N-Acetyl-D-Glucosamine:N-Acetyl-Alpha-D-Muramyl(Oyl-L-Ala-Gamma-D-Glu-L-Lys-D-Ala-D-Ala)-Diphosphoundecaprenol 4-Beta-N-Acetylglucosaminlytransferase (rxn03933_c), EC 2.4.1.227
   MurAc(oyl-L-Ala-D-gamma-Glu-L-Lys-D-Ala-D-Ala)-diphospho- undecaprenol + UDP-N-acetylglucosamine <-> Undecaprenyl-diphospho-N-acetylmuramoyl-(N-acetylglucosamine)-L-alanyl-gamma-D-glutamyl-L-lysyl-D-alanyl-D-alanine + UDP  (cytosol)
   Genes: our:CEQ07_02265 or lxy:O159_16300

6. Udp-N-Acetylmuramoyl-L-Alanyl-D-Glutamyl-L-Lysine:Alanyl-D-Alanine Ligase (Adp-Forming) (rxn03140_c), EC 6.3.2.10
   UDP-N-acetylmuramoyl-L-alanyl-D-glutamyl-L-lysine + ATP + Ala-Ala <-> UDP-N-acetylmuramoyl-L-alanyl-D-glutamyl-L-lysyl-D-alanyl-D-alanine + ADP + Phosphate + H+  (cytosol)
   Genes: kim:G3T16_04170 or hmo:HM1_1592 or halk:CUU95_12670